Shikimate Pathway in an organism or community that the file does not name
Subsystem of Model Exported from COBRA Toolbox (emilpaulitz/PCM), a genome-scale metabolic model of an organism or community that the file does not name. It holds 16 reactions and 8 genes.

reaction | equation | compartment | EC | gene rule | PMID
5-O-(1-Carboxyvinyl)-3-phosphoshikimate phosphate-lyase (chorismate-forming) | 5-Enolpyruvyl-shikimate-3-phosphate + 12.5632 prot_G00040 => Orthophosphate + Chorismate | chloroplast | 4.2.3.5 | ATZin9_1G44430 | -
Phosphoenolpyruvate:D-erythrose-4-phosphate C-(1-carboxyvinyl)transferase (phosphate hydrolysing, 2-carboxy-2-oxoethyl-forming) | H2O, water + Phosphoenolpyruvate + Erythrose 4-phosphate + 0.111225 prot_G00348 => Orthophosphate + 3-Deoxy-D-arabino-heptulosonate-7-phosphate | chloroplast | 2.5.1.54 | ATZin9_1G30680 | -
Phosphoenolpyruvate:D-erythrose-4-phosphate C-(1-carboxyvinyl)transferase (phosphate hydrolysing, 2-carboxy-2-oxoethyl-forming) (reversible) | Orthophosphate + 3-Deoxy-D-arabino-heptulosonate-7-phosphate + 0.111225 prot_G00348 => H2O, water + Phosphoenolpyruvate + Erythrose 4-phosphate | chloroplast | 2.5.1.54 | ATZin9_1G30680 | -
Phosphoenolpyruvate:D-erythrose-4-phosphate C-(1-carboxyvinyl)transferase (phosphate hydrolysing, 2-carboxy-2-oxoethyl-forming) | H2O, water + Phosphoenolpyruvate + Erythrose 4-phosphate + 0.106965 prot_G01125 => Orthophosphate + 3-Deoxy-D-arabino-heptulosonate-7-phosphate | chloroplast | 2.5.1.54 | ATZin9_4G40880 | -
Phosphoenolpyruvate:D-erythrose-4-phosphate C-(1-carboxyvinyl)transferase (phosphate hydrolysing, 2-carboxy-2-oxoethyl-forming) (reversible) | Orthophosphate + 3-Deoxy-D-arabino-heptulosonate-7-phosphate + 0.106965 prot_G01125 => H2O, water + Phosphoenolpyruvate + Erythrose 4-phosphate | chloroplast | 2.5.1.54 | ATZin9_4G40880 | -
Phosphoenolpyruvate:D-erythrose-4-phosphate C-(1-carboxyvinyl)transferase (phosphate hydrolysing, 2-carboxy-2-oxoethyl-forming) | H2O, water + Phosphoenolpyruvate + Erythrose 4-phosphate + 0.110253 prot_G01099 => Orthophosphate + 3-Deoxy-D-arabino-heptulosonate-7-phosphate | chloroplast | 2.5.1.54 | ATZin9_4G47290 | -
Phosphoenolpyruvate:D-erythrose-4-phosphate C-(1-carboxyvinyl)transferase (phosphate hydrolysing, 2-carboxy-2-oxoethyl-forming) (reversible) | Orthophosphate + 3-Deoxy-D-arabino-heptulosonate-7-phosphate + 0.110253 prot_G01099 => H2O, water + Phosphoenolpyruvate + Erythrose 4-phosphate | chloroplast | 2.5.1.54 | ATZin9_4G47290 | -
3-dehydroquinate hydro-lyase (reversible) | H2O, water + 3-Dehydroshikimate + 0.0492312 prot_G00855 => 3-Dehydroquinate | chloroplast | 4.2.1.10 | ATZin9_3G15610 | -
3-dehydroquinate hydro-lyase | 3-Dehydroquinate + 0.0492312 prot_G00855 => H2O, water + 3-Dehydroshikimate | chloroplast | 4.2.1.10 | ATZin9_3G15610 | -
shikimate:NADP+ 3-oxidoreductase | Nicotinamide adenine dinucleotide phosphate - reduced + H+, proton + 3-Dehydroshikimate + 0.046388 prot_G00855 => Nicotinamide adenine dinucleotide phosphate + Shikimate | chloroplast | 1.1.1.25, 1.1.1.282 | ATZin9_3G15610 | -
SA kinase | Adenosine 5-triphosphate + Shikimate + 0.447453 prot_standard => Adenosine 5-diphosphate + H+, proton + Shikimate 3-phosphate | chloroplast | 2.7.1.71 | - | -
phosphoenolpyruvate:3-phosphoshikimate 5-O-(1-carboxyvinyl)-transferase | Phosphoenolpyruvate + Shikimate 3-phosphate + 0.128953 prot_G00252 => Orthophosphate + 5-Enolpyruvyl-shikimate-3-phosphate | chloroplast | 2.5.1.19 | ATZin9_1G44440 | -
phosphoenolpyruvate:3-phosphoshikimate 5-O-(1-carboxyvinyl)-transferase (reversible) | Orthophosphate + 5-Enolpyruvyl-shikimate-3-phosphate + 0.128953 prot_G00252 => Phosphoenolpyruvate + Shikimate 3-phosphate | chloroplast | 2.5.1.19 | ATZin9_1G44440 | -
phosphoenolpyruvate:3-phosphoshikimate 5-O-(1-carboxyvinyl)-transferase | Phosphoenolpyruvate + Shikimate 3-phosphate + 0.128769 prot_G00584 => Orthophosphate + 5-Enolpyruvyl-shikimate-3-phosphate | chloroplast | 2.5.1.19 | ATZin9_2G45370 | -
phosphoenolpyruvate:3-phosphoshikimate 5-O-(1-carboxyvinyl)-transferase (reversible) | Orthophosphate + 5-Enolpyruvyl-shikimate-3-phosphate + 0.128769 prot_G00584 => Phosphoenolpyruvate + Shikimate 3-phosphate | chloroplast | 2.5.1.19 | ATZin9_2G45370 | -
2-Dehydro-3-deoxy-D-arabino-heptonate 7-phosphate phosphate-lyase (cyclyzing) | 3-Deoxy-D-arabino-heptulosonate-7-phosphate + 0.000445233 prot_G01482 => Orthophosphate + 3-Dehydroquinate | chloroplast | 4.2.3.4 | ATZin9_5G64260 | -

Genes: ATZin9_1G44430, ATZin9_1G30680, ATZin9_4G40880, ATZin9_4G47290, ATZin9_3G15610, ATZin9_5G64260, ATZin9_1G44440, ATZin9_2G45370